Metabolic pathways - Torulaspora globosa (part 1 of 8)
KEGG pathway tgb01100
Organism: Torulaspora globosa (Eukaryotes > Fungi > Ascomycetes > Saccharomycetes)
The steps and any description are KEGG's general ones. This genome's genes are matched to them by orthology.
Class: Pathway map

Fatty acid biosynthesis, elongation (module M00083, complete in this genome)
1. Acetyl-[acyl-carrier protein] + Malonyl-[acyl-carrier protein] <=> Acetoacetyl-[acp]. Acetyl-[acyl-carrier protein] + Malonyl-[acyl-carrier protein] <=> Acetoacetyl-[acp] + CO2 + Acyl-carrier protein (R04355, EC 2.3.1.179, 2.3.1.86). Catalysed by fatty acid synthase subunit alpha, fungi type: HG536_0A08260, HG536_0B03070; 3-oxoacyl-[acyl-carrier-protein] synthase II: HG536_0C04910.
2. Acetoacetyl-[acp] <=> (3R)-3-Hydroxybutanoyl-[acyl-carrier protein]. (3R)-3-Hydroxybutanoyl-[acyl-carrier protein] + NADP+ <=> Acetoacetyl-[acp] + NADPH + H+ (R04533, EC 1.1.1.100, 2.3.1.86). Catalysed by 3-oxoacyl-[acyl-carrier protein] reductase: HG536_0G01010; fatty acid synthase subunit alpha, fungi type: HG536_0A08260, HG536_0B03070.
3. (3R)-3-Hydroxybutanoyl-[acyl-carrier protein] <=> But-2-enoyl-[acyl-carrier protein]. (3R)-3-Hydroxybutanoyl-[acyl-carrier protein] <=> But-2-enoyl-[acyl-carrier protein] + H2O (R04428, EC 2.3.1.86, 4.2.1.-). Catalysed by fatty acid synthase subunit beta, fungi type: HG536_0E02010; 3-hydroxyacyl-thioester dehydratase, fungi type: HG536_0E02990.
4. But-2-enoyl-[acyl-carrier protein] <=> Butyryl-[acp]. Butyryl-[acp] + NADP+ <=> But-2-enoyl-[acyl-carrier protein] + NADPH + H+ (R04430, EC 2.3.1.86, 1.3.1.-). Catalysed by fatty acid synthase subunit beta, fungi type: HG536_0E02010; mitochondrial enoyl-[acyl-carrier protein] reductase / trans-2-enoyl-CoA reductase: HG536_0G03280.
5. Butyryl-[acp] + Malonyl-[acyl-carrier protein] <=> 3-Oxohexanoyl-[acp]. Butyryl-[acp] + Malonyl-[acyl-carrier protein] <=> 3-Oxohexanoyl-[acp] + CO2 + Acyl-carrier protein (R04952, EC 2.3.1.179, 2.3.1.86). Catalysed by fatty acid synthase subunit alpha, fungi type: HG536_0A08260, HG536_0B03070; 3-oxoacyl-[acyl-carrier-protein] synthase II: HG536_0C04910.
6. 3-Oxohexanoyl-[acp] <=> (3R)-3-Hydroxyhexanoyl-[acyl-carrier protein]. (3R)-3-Hydroxyhexanoyl-[acyl-carrier protein] + NADP+ <=> 3-Oxohexanoyl-[acp] + NADPH + H+ (R04953, EC 1.1.1.100, 2.3.1.86). Catalysed by 3-oxoacyl-[acyl-carrier protein] reductase: HG536_0G01010; fatty acid synthase subunit alpha, fungi type: HG536_0A08260, HG536_0B03070.
7. (3R)-3-Hydroxyhexanoyl-[acyl-carrier protein] <=> trans-Hex-2-enoyl-[acp]. (3R)-3-Hydroxyhexanoyl-[acyl-carrier protein] <=> trans-Hex-2-enoyl-[acp] + H2O (R04954, EC 2.3.1.86, 4.2.1.-). Catalysed by fatty acid synthase subunit beta, fungi type: HG536_0E02010; 3-hydroxyacyl-thioester dehydratase, fungi type: HG536_0E02990.
8. trans-Hex-2-enoyl-[acp] <=> Hexanoyl-[acp]. Hexanoyl-[acp] + NADP+ <=> trans-Hex-2-enoyl-[acp] + NADPH + H+ (R04956, EC 2.3.1.86, 1.3.1.-). Catalysed by fatty acid synthase subunit beta, fungi type: HG536_0E02010; mitochondrial enoyl-[acyl-carrier protein] reductase / trans-2-enoyl-CoA reductase: HG536_0G03280.
9. Hexanoyl-[acp] + Malonyl-[acyl-carrier protein] <=> 3-Oxooctanoyl-[acp]. Hexanoyl-[acp] + Malonyl-[acyl-carrier protein] <=> 3-Oxooctanoyl-[acp] + CO2 + Acyl-carrier protein (R04957, EC 2.3.1.179, 2.3.1.86). Catalysed by fatty acid synthase subunit alpha, fungi type: HG536_0A08260, HG536_0B03070; 3-oxoacyl-[acyl-carrier-protein] synthase II: HG536_0C04910.
10. 3-Oxooctanoyl-[acp] <=> (3R)-3-Hydroxyoctanoyl-[acyl-carrier protein]. (3R)-3-Hydroxyoctanoyl-[acyl-carrier protein] + NADP+ <=> 3-Oxooctanoyl-[acp] + NADPH + H+ (R04536, EC 1.1.1.100, 2.3.1.86). Catalysed by 3-oxoacyl-[acyl-carrier protein] reductase: HG536_0G01010; fatty acid synthase subunit alpha, fungi type: HG536_0A08260, HG536_0B03070.
11. (3R)-3-Hydroxyoctanoyl-[acyl-carrier protein] <=> trans-Oct-2-enoyl-[acp]. (3R)-3-Hydroxyoctanoyl-[acyl-carrier protein] <=> trans-Oct-2-enoyl-[acp] + H2O (R04537, EC 2.3.1.86, 4.2.1.-). Catalysed by fatty acid synthase subunit beta, fungi type: HG536_0E02010; 3-hydroxyacyl-thioester dehydratase, fungi type: HG536_0E02990.
12. trans-Oct-2-enoyl-[acp] <=> Octanoyl-[acp]. Octanoyl-[acp] + NADP+ <=> trans-Oct-2-enoyl-[acp] + NADPH + H+ (R04959, EC 2.3.1.86, 1.3.1.-). Catalysed by fatty acid synthase subunit beta, fungi type: HG536_0E02010; mitochondrial enoyl-[acyl-carrier protein] reductase / trans-2-enoyl-CoA reductase: HG536_0G03280.
13. Octanoyl-[acp] + Malonyl-[acyl-carrier protein] <=> 3-Oxodecanoyl-[acp]. Octanoyl-[acp] + Malonyl-[acyl-carrier protein] <=> 3-Oxodecanoyl-[acp] + CO2 + Acyl-carrier protein (R04960, EC 2.3.1.179, 2.3.1.86). Catalysed by fatty acid synthase subunit alpha, fungi type: HG536_0A08260, HG536_0B03070; 3-oxoacyl-[acyl-carrier-protein] synthase II: HG536_0C04910.
14. 3-Oxodecanoyl-[acp] <=> (3R)-3-Hydroxydecanoyl-[acyl-carrier protein]. (3R)-3-Hydroxydecanoyl-[acyl-carrier protein] + NADP+ <=> 3-Oxodecanoyl-[acp] + NADPH (R04534, EC 1.1.1.100, 2.3.1.86). Catalysed by 3-oxoacyl-[acyl-carrier protein] reductase: HG536_0G01010; fatty acid synthase subunit alpha, fungi type: HG536_0A08260, HG536_0B03070.
15. (3R)-3-Hydroxydecanoyl-[acyl-carrier protein] <=> trans-Dec-2-enoyl-[acp]. (3R)-3-Hydroxydecanoyl-[acyl-carrier protein] <=> trans-Dec-2-enoyl-[acp] + H2O (R04535, EC 2.3.1.86, 4.2.1.-). Catalysed by fatty acid synthase subunit beta, fungi type: HG536_0E02010; 3-hydroxyacyl-thioester dehydratase, fungi type: HG536_0E02990.
16. trans-Dec-2-enoyl-[acp] <=> Decanoyl-[acp]. Decanoyl-[acp] + NADP+ <=> trans-Dec-2-enoyl-[acp] + NADPH + H+ (R04962, EC 2.3.1.86, 1.3.1.-). Catalysed by fatty acid synthase subunit beta, fungi type: HG536_0E02010; mitochondrial enoyl-[acyl-carrier protein] reductase / trans-2-enoyl-CoA reductase: HG536_0G03280.
17. Decanoyl-[acp] + Malonyl-[acyl-carrier protein] <=> 3-Oxododecanoyl-[acp]. Decanoyl-[acp] + Malonyl-[acyl-carrier protein] <=> 3-Oxododecanoyl-[acp] + CO2 + Acyl-carrier protein (R04963, EC 2.3.1.179, 2.3.1.86). Catalysed by fatty acid synthase subunit alpha, fungi type: HG536_0A08260, HG536_0B03070; 3-oxoacyl-[acyl-carrier-protein] synthase II: HG536_0C04910.
18. 3-Oxododecanoyl-[acp] <=> (3R)-3-Hydroxydodecanoyl-[acyl-carrier protein]. (3R)-3-Hydroxydodecanoyl-[acyl-carrier protein] + NADP+ <=> 3-Oxododecanoyl-[acp] + NADPH + H+ (R04964, EC 1.1.1.100, 2.3.1.86). Catalysed by 3-oxoacyl-[acyl-carrier protein] reductase: HG536_0G01010; fatty acid synthase subunit alpha, fungi type: HG536_0A08260, HG536_0B03070.
19. (3R)-3-Hydroxydodecanoyl-[acyl-carrier protein] <=> trans-Dodec-2-enoyl-[acp]. (3R)-3-Hydroxydodecanoyl-[acyl-carrier protein] <=> trans-Dodec-2-enoyl-[acp] + H2O (R04965, EC 2.3.1.86, 4.2.1.-). Catalysed by fatty acid synthase subunit beta, fungi type: HG536_0E02010; 3-hydroxyacyl-thioester dehydratase, fungi type: HG536_0E02990.
20. trans-Dodec-2-enoyl-[acp] <=> Dodecanoyl-[acyl-carrier protein]. Dodecanoyl-[acyl-carrier protein] + NADP+ <=> trans-Dodec-2-enoyl-[acp] + NADPH + H+ (R04725, EC 2.3.1.86, 1.3.1.-). Catalysed by fatty acid synthase subunit beta, fungi type: HG536_0E02010; mitochondrial enoyl-[acyl-carrier protein] reductase / trans-2-enoyl-CoA reductase: HG536_0G03280.
21. Dodecanoyl-[acyl-carrier protein] + Malonyl-[acyl-carrier protein] <=> 3-Oxotetradecanoyl-[acp]. Dodecanoyl-[acyl-carrier protein] + Malonyl-[acyl-carrier protein] <=> 3-Oxotetradecanoyl-[acp] + CO2 + Acyl-carrier protein (R04726, EC 2.3.1.179, 2.3.1.86). Catalysed by fatty acid synthase subunit alpha, fungi type: HG536_0A08260, HG536_0B03070; 3-oxoacyl-[acyl-carrier-protein] synthase II: HG536_0C04910.
22. 3-Oxotetradecanoyl-[acp] <=> (3R)-3-Hydroxytetradecanoyl-[acyl-carrier protein]. (3R)-3-Hydroxytetradecanoyl-[acyl-carrier protein] + NADP+ <=> 3-Oxotetradecanoyl-[acp] + NADPH + H+ (R04566, EC 1.1.1.100, 2.3.1.86). Catalysed by 3-oxoacyl-[acyl-carrier protein] reductase: HG536_0G01010; fatty acid synthase subunit alpha, fungi type: HG536_0A08260, HG536_0B03070.
23. (3R)-3-Hydroxytetradecanoyl-[acyl-carrier protein] <=> trans-Tetradec-2-enoyl-[acp]. (3R)-3-Hydroxytetradecanoyl-[acyl-carrier protein] <=> trans-Tetradec-2-enoyl-[acp] + H2O (R04568, EC 2.3.1.86, 4.2.1.-). Catalysed by fatty acid synthase subunit beta, fungi type: HG536_0E02010; 3-hydroxyacyl-thioester dehydratase, fungi type: HG536_0E02990.
24. trans-Tetradec-2-enoyl-[acp] <=> Tetradecanoyl-[acp]. Tetradecanoyl-[acp] + NADP+ <=> trans-Tetradec-2-enoyl-[acp] + NADPH + H+ (R04967, EC 2.3.1.86, 1.3.1.-). Catalysed by fatty acid synthase subunit beta, fungi type: HG536_0E02010; mitochondrial enoyl-[acyl-carrier protein] reductase / trans-2-enoyl-CoA reductase: HG536_0G03280.
25. Tetradecanoyl-[acp] + Malonyl-[acyl-carrier protein] <=> 3-Oxohexadecanoyl-[acp]. Tetradecanoyl-[acp] + Malonyl-[acyl-carrier protein] <=> 3-Oxohexadecanoyl-[acp] + CO2 + Acyl-carrier protein (R04968, EC 2.3.1.179, 2.3.1.86). Catalysed by fatty acid synthase subunit alpha, fungi type: HG536_0A08260, HG536_0B03070; 3-oxoacyl-[acyl-carrier-protein] synthase II: HG536_0C04910.
26. 3-Oxohexadecanoyl-[acp] <=> (3R)-3-Hydroxypalmitoyl-[acyl-carrier protein]. (3R)-3-Hydroxypalmitoyl-[acyl-carrier protein] + NADP+ <=> 3-Oxohexadecanoyl-[acp] + NADPH + H+ (R04543, EC 1.1.1.100, 2.3.1.86). Catalysed by 3-oxoacyl-[acyl-carrier protein] reductase: HG536_0G01010; fatty acid synthase subunit alpha, fungi type: HG536_0A08260, HG536_0B03070.
27. (3R)-3-Hydroxypalmitoyl-[acyl-carrier protein] <=> trans-Hexadec-2-enoyl-[acp]. (3R)-3-Hydroxypalmitoyl-[acyl-carrier protein] <=> trans-Hexadec-2-enoyl-[acp] + H2O (R04544, EC 2.3.1.86, 4.2.1.-). Catalysed by fatty acid synthase subunit beta, fungi type: HG536_0E02010; 3-hydroxyacyl-thioester dehydratase, fungi type: HG536_0E02990.
28. trans-Hexadec-2-enoyl-[acp] <=> Hexadecanoyl-[acp]. Hexadecanoyl-[acp] + NADP+ <=> trans-Hexadec-2-enoyl-[acp] + NADPH + H+ (R04970, EC 2.3.1.86, 1.3.1.-). Catalysed by fatty acid synthase subunit beta, fungi type: HG536_0E02010; mitochondrial enoyl-[acyl-carrier protein] reductase / trans-2-enoyl-CoA reductase: HG536_0G03280.

Ergocalciferol biosynthesis, FPP => ergosterol/ergocalciferol (module M00102, complete in this genome)
1. trans,trans-Farnesyl diphosphate <=> Presqualene diphosphate. 2 trans,trans-Farnesyl diphosphate <=> Diphosphate + Presqualene diphosphate (R00702, EC 2.5.1.21). Catalysed by farnesyl-diphosphate farnesyltransferase: HG536_0H00260.
2. Presqualene diphosphate <=> Squalene. Presqualene diphosphate + NADPH + H+ <=> Diphosphate + Squalene + NADP+ (R02872, EC 2.5.1.21). Catalysed by farnesyl-diphosphate farnesyltransferase: HG536_0H00260.
3. Squalene <=> (S)-2,3-Epoxysqualene. Squalene + Oxygen + [Reduced NADPH---hemoprotein reductase] <=> (S)-2,3-Epoxysqualene + [Oxidized NADPH---hemoprotein reductase] + H2O (R02874, EC 1.14.14.17). Catalysed by squalene monooxygenase: HG536_0E04540.
4. (S)-2,3-Epoxysqualene <=> Lanosterol (R03199, EC 5.4.99.7). Catalysed by lanosterol synthase: HG536_0E02890.
5. Lanosterol <=> 4,4-Dimethyl-5alpha-cholesta-8,14,24-trien-3beta-ol. Lanosterol + 3 [Reduced NADPH---hemoprotein reductase] + 3 Oxygen <=> 4,4-Dimethyl-5alpha-cholesta-8,14,24-trien-3beta-ol + Formate + 3 [Oxidized NADPH---hemoprotein reductase] + 4 H2O (R05640, EC 1.14.14.154). Catalysed by sterol 14alpha-demethylase: HG536_0A06110.
6. 4,4-Dimethyl-5alpha-cholesta-8,14,24-trien-3beta-ol <=> 14-Demethyllanosterol. 14-Demethyllanosterol + NADP+ <=> 4,4-Dimethyl-5alpha-cholesta-8,14,24-trien-3beta-ol + NADPH + H+ (R05639, EC 1.3.1.70). Catalysed by Delta14-sterol reductase: HG536_0D05040.
7. 14-Demethyllanosterol <=> 4alpha-Methylzymosterol-4-carboxylate. 14-Demethyllanosterol + 6 Ferrocytochrome b5 + 3 Oxygen + 6 H+ <=> 4alpha-Methylzymosterol-4-carboxylate + 6 Ferricytochrome b5 + 4 H2O (R07509, EC 1.14.18.9). Catalysed by methylsterol monooxygenase: HG536_0E01240, HG536_0E01500.
8. 4alpha-Methylzymosterol-4-carboxylate <=> 3-Keto-4-methylzymosterol. 4alpha-Methylzymosterol-4-carboxylate + NADP+ <=> 3-Keto-4-methylzymosterol + NADPH + H+ + CO2 (R07494, EC 1.1.1.170). Catalysed by sterol-4alpha-carboxylate 3-dehydrogenase (decarboxylating): HG536_0D04270.
9. 3-Keto-4-methylzymosterol <=> 4alpha-Methylzymosterol. 3-Keto-4-methylzymosterol + NADPH + H+ <=> 4alpha-Methylzymosterol + NADP+ (R07495, EC 1.1.1.270). Catalysed by 3-keto steroid reductase: HG536_0C01650.
10. 4alpha-Methylzymosterol <=> 4alpha-Carboxy-5alpha-cholesta-8,24-dien-3beta-ol. 4alpha-Methylzymosterol + 6 Ferrocytochrome b5 + 3 Oxygen + 6 H+ <=> 4alpha-Carboxy-5alpha-cholesta-8,24-dien-3beta-ol + 6 Ferricytochrome b5 + 4 H2O (R12403, EC 1.14.18.9). Catalysed by methylsterol monooxygenase: HG536_0E01240, HG536_0E01500.
11. 4alpha-Carboxy-5alpha-cholesta-8,24-dien-3beta-ol <=> Zymosterone. 4alpha-Carboxy-5alpha-cholesta-8,24-dien-3beta-ol + NADP+ <=> Zymosterone + NADPH + H+ + CO2 (R12404, EC 1.1.1.170). Catalysed by sterol-4alpha-carboxylate 3-dehydrogenase (decarboxylating): HG536_0D04270.
12. Zymosterone <=> Zymosterol. Zymosterone + NADPH + H+ <=> Zymosterol + NADP+ (R12405, EC 1.1.1.270). Catalysed by 3-keto steroid reductase: HG536_0C01650.
13. Zymosterol <=> Fecosterol. S-Adenosyl-L-methionine + Zymosterol <=> S-Adenosyl-L-homocysteine + Fecosterol (R04427, EC 2.1.1.41). Catalysed by sterol 24-C-methyltransferase: HG536_0A05480.
14. Fecosterol <=> Episterol (R07497). Catalysed by C-8 sterol isomerase: HG536_0A08710.
15. Episterol <=> 5-Dehydroepisterol. Episterol + 2 Ferrocytochrome b5 + Oxygen + 2 H+ <=> 5-Dehydroepisterol + 2 Ferricytochrome b5 + 2 H2O (R07491, EC 1.14.19.20). Catalysed by Delta7-sterol 5-desaturase: HG536_0B06600.
16. 5-Dehydroepisterol <=> Ergosta-5,7,22,24(28)-tetraen-3beta-ol. 5-Dehydroepisterol + NADPH + H+ + Oxygen <=> Ergosta-5,7,22,24(28)-tetraen-3beta-ol + NADP+ + 2 H2O (R07506, EC 1.14.19.41). Catalysed by sterol 22-desaturase: HG536_0G01250.
17. Ergosta-5,7,22,24(28)-tetraen-3beta-ol <=> Ergosterol. Ergosterol + NADP+ <=> Ergosta-5,7,22,24(28)-tetraen-3beta-ol + NADPH + H+ (R05641, EC 1.3.1.71). Catalysed by Delta24(24(1))-sterol reductase: HG536_0D04420.
18. Ergosterol <=> Vitamin D2. Ergosterol + hn <=> Vitamin D2 (R03677). Non-enzymatic.

N-glycan precursor biosynthesis (module M00055, complete in this genome)
1. Dolichyl phosphate <=> N-Acetyl-D-glucosaminyldiphosphodolichol. UDP-N-acetyl-alpha-D-glucosamine + Dolichyl phosphate <=> UMP + N-Acetyl-D-glucosaminyldiphosphodolichol (R05969, EC 2.7.8.15). Catalysed by UDP-N-acetylglucosamine--dolichyl-phosphate N-acetylglucosaminephosphotransferase: HG536_0D01940.
2. N-Acetyl-D-glucosaminyldiphosphodolichol <=> N,N'-Chitobiosyldiphosphodolichol. UDP-N-acetyl-D-glucosamine + N-Acetyl-D-glucosaminyldiphosphodolichol <=> UDP + N,N'-Chitobiosyldiphosphodolichol (R05970, EC 2.4.1.141). Catalysed by beta-1,4-N-acetylglucosaminyltransferase: HG536_0E05760; beta-1,4-N-acetylglucosaminyltransferase: HG536_0C03570.
3. N,N'-Chitobiosyldiphosphodolichol <=> (GlcNAc)2 (Man)1 (PP-Dol)1. GDP-D-mannose + N,N'-Chitobiosyldiphosphodolichol <=> GDP + G00003 (R05972, EC 2.4.1.142). Catalysed by beta-1,4-mannosyltransferase: HG536_0B02170.
4. (GlcNAc)2 (Man)1 (PP-Dol)1 <=> (GlcNAc)2 (Man)2 (PP-Dol)1. GDP-D-mannose + G00003 <=> GDP + G00004 (R05973, EC 2.4.1.132). Catalysed by alpha-1,3/alpha-1,6-mannosyltransferase: HG536_0E05370.
5. (GlcNAc)2 (Man)2 (PP-Dol)1 <=> (GlcNAc)2 (Man)3 (PP-Dol)1. GDP-D-mannose + G00004 <=> GDP + G00005 (R06238, EC 2.4.1.257). Catalysed by alpha-1,3/alpha-1,6-mannosyltransferase: HG536_0E05370.
6. (GlcNAc)2 (Man)3 (PP-Dol)1 <=> (GlcNAc)2 (Man)4 (PP-Dol)1. G00005 + GDP-D-mannose <=> G10526 + GDP (R06127, EC 2.4.1.131). Catalysed by alpha-1,2-mannosyltransferase: HG536_0B03250.
7. (GlcNAc)2 (Man)4 (PP-Dol)1 <=> (GlcNAc)2 (Man)5 (PP-Dol)1. G10526 + GDP-D-mannose <=> G00006 + GDP (R06128, EC 2.4.1.131). Catalysed by alpha-1,2-mannosyltransferase: HG536_0B03250.
8. (GlcNAc)2 (Man)5 (PP-Dol)1 <=> (GlcNAc)2 (Man)6 (PP-Dol)1. Dolichyl phosphate D-mannose + G00006 <=> Dolichyl phosphate + G10595 (R06258, EC 2.4.1.258). Catalysed by alpha-1,3-mannosyltransferase: HG536_0B04560.
9. (GlcNAc)2 (Man)6 (PP-Dol)1 <=> (GlcNAc)2 (Man)7 (PP-Dol)1. Dolichyl phosphate D-mannose + G10595 <=> Dolichyl phosphate + G10596 (R06259, EC 2.4.1.259). Catalysed by alpha-1,2-mannosyltransferase: HG536_0D00420.
10. (GlcNAc)2 (Man)7 (PP-Dol)1 <=> (GlcNAc)2 (Man)8 (PP-Dol)1. Dolichyl phosphate D-mannose + G10596 <=> Dolichyl phosphate + G10597 (R06260, EC 2.4.1.260). Catalysed by alpha-1,6-mannosyltransferase: HG536_0A09110.
11. (GlcNAc)2 (Man)8 (PP-Dol)1 <=> (GlcNAc)2 (Man)9 (PP-Dol)1. Dolichyl phosphate D-mannose + G10597 <=> Dolichyl phosphate + G00007 (R06261, EC 2.4.1.261). Catalysed by alpha-1,2-mannosyltransferase: HG536_0D00420.
12. From the substrate of step 1: Dolichyl phosphate <=> Dolichyl beta-D-glucosyl phosphate. UDP-glucose + Dolichyl phosphate <=> UDP + Dolichyl beta-D-glucosyl phosphate (R01005, EC 2.4.1.117). Catalysed by dolichyl-phosphate beta-glucosyltransferase: HG536_0D03950.
13. Dolichyl beta-D-glucosyl phosphate + (GlcNAc)2 (Man)9 (PP-Dol)1 <=> (Glc)1 (GlcNAc)2 (Man)9 (PP-Dol)1. Dolichyl D-glucosyl phosphate + G00007 <=> Dolichyl phosphate + G10598 (R06262, EC 2.4.1.267). Catalysed by alpha-1,3-glucosyltransferase: HG536_0H04570.
14. (Glc)1 (GlcNAc)2 (Man)9 (PP-Dol)1 <=> (Glc)2 (GlcNAc)2 (Man)9 (PP-Dol)1. Dolichyl D-glucosyl phosphate + G10598 <=> Dolichyl phosphate + G10599 (R06263, EC 2.4.1.265). Catalysed by alpha-1,3-glucosyltransferase: HG536_0H02560.
15. (Glc)2 (GlcNAc)2 (Man)9 (PP-Dol)1 <=> (Glc)3 (GlcNAc)2 (Man)9 (PP-Dol)1. Dolichyl D-glucosyl phosphate + G10599 <=> Dolichyl phosphate + G00008 (R06264, EC 2.4.1.256). Catalysed by alpha-1,2-glucosyltransferase: HG536_0A01240.

Citrate cycle (TCA cycle, Krebs cycle) (module M00009, complete in this genome)
1. Acetyl-CoA + Oxaloacetate <=> Citrate. Citrate + CoA <=> Acetyl-CoA + H2O + Oxaloacetate (R00351, EC 2.3.3.1). Catalysed by citrate synthase: HG536_0B06080, HG536_C02985.
2. Citrate <=> Isocitrate. Citrate <=> cis-Aconitate + H2O (R01325, EC 4.2.1.3). Catalysed by aconitate hydratase: HG536_0E05680. Then: Isocitrate <=> cis-Aconitate + H2O (R01900, EC 4.2.1.3). Catalysed by aconitate hydratase: HG536_0E05680. Alternatively: Citrate <=> Isocitrate (R01324, EC 4.2.1.3). Catalysed by aconitate hydratase: HG536_0E05680.
3. Isocitrate <=> 2-Oxoglutarate. Isocitrate + NADP+ <=> Oxalosuccinate + NADPH + H+ (R01899, EC 1.1.1.42). Catalysed by isocitrate dehydrogenase: HG536_0C02710, HG536_0E01750. Then: Oxalosuccinate <=> 2-Oxoglutarate + CO2 (R00268, EC 1.1.1.42). Catalysed by isocitrate dehydrogenase: HG536_0C02710, HG536_0E01750. Alternatively: Isocitrate + NADP+ <=> 2-Oxoglutarate + CO2 + NADPH + H+ (R00267, EC 1.1.1.42). Catalysed by isocitrate dehydrogenase: HG536_0C02710, HG536_0E01750. Alternatively: Isocitrate + NAD+ <=> 2-Oxoglutarate + CO2 + NADH + H+ (R00709, EC 1.1.1.41). Catalysed by isocitrate dehydrogenase (NAD+): HG536_0A04910, HG536_0B03360.
4. 2-Oxoglutarate + Enzyme N6-(lipoyl)lysine => [Dihydrolipoyllysine-residue succinyltransferase] S-succinyldihydrolipoyllysine. 2-Oxoglutarate + Thiamin diphosphate <=> 3-Carboxy-1-hydroxypropyl-ThPP + CO2 (R00621, EC 1.2.4.2). Catalysed by 2-oxoglutarate dehydrogenase E1 component: HG536_0B02950. Then: 3-Carboxy-1-hydroxypropyl-ThPP + Enzyme N6-(lipoyl)lysine <=> [Dihydrolipoyllysine-residue succinyltransferase] S-succinyldihydrolipoyllysine + Thiamin diphosphate (R03316, EC 1.2.4.2). Catalysed by 2-oxoglutarate dehydrogenase E1 component: HG536_0B02950. Alternatively: 2-Oxoglutarate + Enzyme N6-(lipoyl)lysine <=> [Dihydrolipoyllysine-residue succinyltransferase] S-succinyldihydrolipoyllysine + CO2 (R01700, EC 1.2.4.2). Catalysed by 2-oxoglutarate dehydrogenase E1 component: HG536_0B02950.
5. [Dihydrolipoyllysine-residue succinyltransferase] S-succinyldihydrolipoyllysine => Succinyl-CoA + Enzyme N6-(dihydrolipoyl)lysine. Succinyl-CoA + Enzyme N6-(dihydrolipoyl)lysine <=> CoA + [Dihydrolipoyllysine-residue succinyltransferase] S-succinyldihydrolipoyllysine (R02570, EC 2.3.1.61). Catalysed by 2-oxoglutarate dehydrogenase E2 component (dihydrolipoamide succinyltransferase): HG536_0C01270.
6. Enzyme N6-(dihydrolipoyl)lysine <=> Enzyme N6-(lipoyl)lysine. Enzyme N6-(dihydrolipoyl)lysine + NAD+ <=> Enzyme N6-(lipoyl)lysine + NADH + H+ (R07618, EC 1.8.1.4). Catalysed by dihydrolipoyl dehydrogenase: HG536_0B06450.
7. Succinyl-CoA <=> Succinate. GTP + Succinate + CoA <=> GDP + Orthophosphate + Succinyl-CoA (R00432, EC 6.2.1.4). Catalysed by succinyl-CoA synthetase alpha subunit: HG536_0A04960; succinyl-CoA synthetase beta subunit: HG536_0A01040. Alternatively: ITP + Succinate + CoA <=> IDP + Orthophosphate + Succinyl-CoA (R00727, EC 6.2.1.4). Catalysed by succinyl-CoA synthetase alpha subunit: HG536_0A04960; succinyl-CoA synthetase beta subunit: HG536_0A01040.
8. Succinate <=> Fumarate. Quinone + Succinate <=> Hydroquinone + Fumarate (R02164, EC 1.3.5.1). Catalysed by succinate dehydrogenase (ubiquinone) flavoprotein subunit: HG536_0E03840; succinate dehydrogenase (ubiquinone) iron-sulfur subunit: HG536_0A01760; succinate dehydrogenase (ubiquinone) cytochrome b560 subunit: HG536_0A03550; succinate dehydrogenase (ubiquinone) membrane anchor subunit: HG536_0C00780.
9. Fumarate <=> (S)-Malate. (S)-Malate <=> Fumarate + H2O (R01082, EC 4.2.1.2). Catalysed by fumarate hydratase, class II: HG536_0H04670.
10. (S)-Malate <=> Oxaloacetate. (S)-Malate + NAD+ <=> Oxaloacetate + NADH + H+ (R00342, EC 1.1.1.37). Catalysed by malate dehydrogenase: HG536_0A03220, HG536_0E02340, HG536_0G00440.

Pentose phosphate pathway (Pentose phosphate cycle) (module M00004, complete in this genome)
1. beta-D-Glucose 6-phosphate <=> D-Glucono-1,5-lactone 6-phosphate. beta-D-Glucose 6-phosphate + NADP+ <=> D-Glucono-1,5-lactone 6-phosphate + NADPH + H+ (R02736, EC 1.1.1.363, 1.1.1.49). Catalysed by glucose-6-phosphate 1-dehydrogenase: HG536_0D00210. Alternatively: beta-D-Glucose 6-phosphate + NAD+ <=> D-Glucono-1,5-lactone 6-phosphate + NADH + H+ (R10907, EC 1.1.1.363). Catalysed by glucose-6-phosphate 1-dehydrogenase: HG536_0D00210.
2. D-Glucono-1,5-lactone 6-phosphate <=> 6-Phospho-D-gluconate. D-Glucono-1,5-lactone 6-phosphate + H2O <=> 6-Phospho-D-gluconate (R02035, EC 3.1.1.31). Catalysed by 6-phosphogluconolactonase: HG536_0A01000, HG536_0A09190.
3. 6-Phospho-D-gluconate <=> D-Ribulose 5-phosphate. 6-Phospho-D-gluconate + NADP+ <=> D-Ribulose 5-phosphate + CO2 + NADPH + H+ (R01528, EC 1.1.1.44). Catalysed by 6-phosphogluconate dehydrogenase: HG536_0A00770. Alternatively: 6-Phospho-D-gluconate + NAD+ <=> D-Ribulose 5-phosphate + CO2 + NADH + H+ (R10221, EC 1.1.1.343). Catalysed by 6-phosphogluconate dehydrogenase: HG536_0A00770.
4. D-Ribulose 5-phosphate <=> D-Xylulose 5-phosphate (R01529, EC 5.1.3.1). Catalysed by ribulose-phosphate 3-epimerase: HG536_0F01190.
5. From the product of step 3: D-Ribulose 5-phosphate <=> D-Ribose 5-phosphate. D-Ribose 5-phosphate <=> D-Ribulose 5-phosphate (R01056, EC 5.3.1.6). Catalysed by ribose 5-phosphate isomerase A: HG536_0D03520.
6. D-Ribose 5-phosphate + D-Xylulose 5-phosphate <=> Sedoheptulose 7-phosphate + D-Glyceraldehyde 3-phosphate. Sedoheptulose 7-phosphate + D-Glyceraldehyde 3-phosphate <=> D-Ribose 5-phosphate + D-Xylulose 5-phosphate (R01641, EC 2.2.1.1). Catalysed by transketolase: HG536_0B02060.
7. Sedoheptulose 7-phosphate + D-Glyceraldehyde 3-phosphate <=> D-Erythrose 4-phosphate + D-Fructose 6-phosphate (R08575, EC 2.2.1.2). Catalysed by transaldolase: HG536_0E01050.
8. D-Erythrose 4-phosphate + D-Xylulose 5-phosphate <=> D-Fructose 6-phosphate + D-Glyceraldehyde 3-phosphate. D-Fructose 6-phosphate + D-Glyceraldehyde 3-phosphate <=> D-Erythrose 4-phosphate + D-Xylulose 5-phosphate (R01067, EC 2.2.1.1). Catalysed by transketolase: HG536_0B02060.
9. D-Fructose 6-phosphate <=> alpha-D-Glucose 6-phosphate. alpha-D-Glucose 6-phosphate <=> D-Fructose 6-phosphate (R13199, EC 5.3.1.9). Catalysed by glucose-6-phosphate isomerase: HG536_0D00990.
10. alpha-D-Glucose 6-phosphate <=> beta-D-Glucose 6-phosphate (R02739, EC 5.1.3.15, 5.3.1.9). Catalysed by glucose-6-phosphate 1-epimerase: HG536_0A03870; glucose-6-phosphate isomerase: HG536_0D00990.

Valine/isoleucine biosynthesis, pyruvate => valine / 2-oxobutanoate => isoleucine (module M00019, complete in this genome)
1. Pyruvate <=> (S)-2-Acetolactate. (S)-2-Acetolactate + CO2 <=> 2 Pyruvate (R00226, EC 2.2.1.6). Catalysed by acetolactate synthase I/II/III large subunit: HG536_0A03720; acetolactate synthase I/III small subunit: HG536_0C02720.
2. (S)-2-Acetolactate <=> 3-Hydroxy-3-methyl-2-oxobutanoic acid (R05071, EC 1.1.1.86). Catalysed by ketol-acid reductoisomerase: HG536_0E01080.
3. 3-Hydroxy-3-methyl-2-oxobutanoic acid => (R)-2,3-Dihydroxy-3-methylbutanoate. (R)-2,3-Dihydroxy-3-methylbutanoate + NADP+ <=> 3-Hydroxy-3-methyl-2-oxobutanoic acid + NADPH + H+ (R04440, EC 1.1.1.86). Catalysed by ketol-acid reductoisomerase: HG536_0E01080.
* Alternative to steps 2-3: (S)-2-Acetolactate => (R)-2,3-Dihydroxy-3-methylbutanoate. (R)-2,3-Dihydroxy-3-methylbutanoate + NADP+ <=> (S)-2-Acetolactate + NADPH + H+ (R04439, EC 1.1.1.86). Catalysed by ketol-acid reductoisomerase: HG536_0E01080.
4. (R)-2,3-Dihydroxy-3-methylbutanoate <=> 3-Methyl-2-oxobutanoic acid. (R)-2,3-Dihydroxy-3-methylbutanoate <=> 3-Methyl-2-oxobutanoic acid + H2O (R04441, EC 4.2.1.9). Catalysed by dihydroxy-acid dehydratase: HG536_0E05010.
5. 3-Methyl-2-oxobutanoic acid <=> L-Valine. L-Valine + 2-Oxoglutarate <=> 3-Methyl-2-oxobutanoic acid + L-Glutamate (R01214, EC 2.6.1.42). Catalysed by branched-chain amino acid aminotransferase: HG536_0C06520.
6. New starting compound: 2-Oxobutanoate <=> (S)-2-Aceto-2-hydroxybutanoate. Pyruvate + 2-Oxobutanoate <=> (S)-2-Aceto-2-hydroxybutanoate + CO2 (R08648, EC 2.2.1.6). Catalysed by acetolactate synthase I/II/III large subunit: HG536_0A03720; acetolactate synthase I/III small subunit: HG536_0C02720.
7. (S)-2-Aceto-2-hydroxybutanoate <=> (R)-3-Hydroxy-3-methyl-2-oxopentanoate (R05069, EC 1.1.1.86). Catalysed by ketol-acid reductoisomerase: HG536_0E01080.
8. (R)-3-Hydroxy-3-methyl-2-oxopentanoate => (R)-2,3-Dihydroxy-3-methylpentanoate. (R)-2,3-Dihydroxy-3-methylpentanoate + NADP+ <=> (R)-3-Hydroxy-3-methyl-2-oxopentanoate + NADPH + H+ (R05068, EC 1.1.1.86). Catalysed by ketol-acid reductoisomerase: HG536_0E01080.
9. (R)-2,3-Dihydroxy-3-methylpentanoate <=> (S)-3-Methyl-2-oxopentanoic acid. (R)-2,3-Dihydroxy-3-methylpentanoate <=> (S)-3-Methyl-2-oxopentanoic acid + H2O (R05070, EC 4.2.1.9). Catalysed by dihydroxy-acid dehydratase: HG536_0E05010.
10. (S)-3-Methyl-2-oxopentanoic acid <=> L-Isoleucine. L-Isoleucine + 2-Oxoglutarate <=> (S)-3-Methyl-2-oxopentanoic acid + L-Glutamate (R02199, EC 2.6.1.42). Catalysed by branched-chain amino acid aminotransferase: HG536_0C06520.

Lysine biosynthesis, AAA pathway, 2-oxoglutarate => 2-aminoadipate => lysine (module M00030, complete in this genome)
1. 2-Oxoglutarate + Acetyl-CoA <=> (R)-2-Hydroxybutane-1,2,4-tricarboxylate. Acetyl-CoA + H2O + 2-Oxoglutarate <=> (R)-2-Hydroxybutane-1,2,4-tricarboxylate + CoA (R00271, EC 2.3.3.14). Catalysed by homocitrate synthase: HG536_0C05440, HG536_0H02920.
2. (R)-2-Hydroxybutane-1,2,4-tricarboxylate <=> (Z)-But-1-ene-1,2,4-tricarboxylate. (R)-2-Hydroxybutane-1,2,4-tricarboxylate <=> (Z)-But-1-ene-1,2,4-tricarboxylate + H2O (R03444, EC 4.2.1.-). Catalysed by homoaconitase: HG536_0B01520.
3. (Z)-But-1-ene-1,2,4-tricarboxylate <=> Homoisocitrate. Homoisocitrate <=> (Z)-But-1-ene-1,2,4-tricarboxylate + H2O (R04371, EC 4.2.1.36). Catalysed by homoaconitate hydratase: HG536_0H01840.
4. Homoisocitrate <=> 2-Oxoadipate. Homoisocitrate + NAD+ <=> 2-Oxoadipate + CO2 + NADH + H+ (R01934, EC 1.1.1.87). Catalysed by homoisocitrate dehydrogenase: HG536_0A02300.
5. 2-Oxoadipate <=> L-2-Aminoadipate. L-2-Aminoadipate + 2-Oxoglutarate <=> 2-Oxoadipate + L-Glutamate (R01939, EC 2.6.1.39). Catalysed by aromatic amino acid aminotransferase I / 2-aminoadipate transaminase: HG536_0D05130.
